beta-Alanine metabolism in an organism or community that the file does not name
Subsystem of unknown_taxon_SEED_model (freiburgermsu/CommScores), a genome-scale metabolic model of an organism or community that the file does not name. It holds 3 reactions and 10 genes.
The model file names no subsystems; reactions are grouped by the subsystem or pathway that their identifiers have in BiGG, VMH, KEGG or MetaCyc, so a group may be only a fragment of its pathway.

reaction | equation | compartment | EC | gene rule | PMID
L aspartate 1 carboxy lyase beta alanine forming | L-Aspartate + H+ => CO2 + beta-Alanine | cytosol | 4.1.1.11, 4.1.1.15 | BI_S3_assembly.RAST.CDS.3256 or BI_S3_assembly.RAST.CDS.3256_mRNA | -
3 aminopropanal NAD plus oxidoreductase | NADH + 2 H+ + beta-Alanine <=> H2O + NAD + 3-Aminopropanal | cytosol | 1.2.1.-, 1.2.1.19, 1.2.1.3 | BI_S3_assembly.RAST.CDS.1705 or BI_S3_assembly.RAST.CDS.1705_mRNA or BI_S3_assembly.RAST.CDS.2216 or BI_S3_assembly.RAST.CDS.2216_mRNA or BI_S3_assembly.RAST.CDS.2280 or BI_S3_assembly.RAST.CDS.2280_mRNA | -
Pantoate beta alanine ligase AMP forming | ATP + beta-Alanine + Pantoate => PPi + AMP + 2 H+ + PAN | cytosol | 6.3.2.1 | BI_S3_assembly.RAST.CDS.3257 or BI_S3_assembly.RAST.CDS.3257_mRNA | -